A KEGG organism pathway
Organism: Actinoalloteichus fjordicus (Prokaryotes > Bacteria > Actinomycetota > Actinoalloteichus)
Genes are placed on KEGG's reference pathway by orthology. The organism may not use every step.

Reaction sequence 1 (genes listed for only part of it)
1) Catechol => cis,cis-Muconate. Reaction R00817. No gene is listed for this step.
2) cis,cis-Muconate <=> (S)-5-Oxo-2,5-dihydrofuran-2-acetate (R06989, EC 5.5.1.1). Catalysed by muconate cycloisomerase: UA74_13875.
3) (S)-5-Oxo-2,5-dihydrofuran-2-acetate => 2-Oxo-2,3-dihydrofuran-5-acetate. Reaction R06990. No gene is listed for this step.
4) 2-Oxo-2,3-dihydrofuran-5-acetate => 3-Oxoadipate. 2-Oxo-2,3-dihydrofuran-5-acetate + H2O <=> 3-Oxoadipate (R02991, EC 3.1.1.24). Catalysed by 3-oxoadipate enol-lactonase: UA74_19660, UA74_22310.

Further reactions
- trans-Cinnamate => cis-3-(3-Carboxyethenyl)-3,5-cyclohexadiene-1,2-diol. trans-Cinnamate + Oxygen + NADH + H+ <=> cis-3-(3-Carboxyethenyl)-3,5-cyclohexadiene-1,2-diol + NAD+ (R06783, EC 1.14.12.19). Catalysed by 3-phenylpropionate/trans-cinnamate dioxygenase ferredoxin component: UA74_06585, UA74_12530.
- 2-Hydroxy-6-ketononatrienedioate => 2-Hydroxy-2,4-pentadienoate. 2-Hydroxy-6-ketononatrienedioate + H2O <=> 2-Hydroxy-2,4-pentadienoate + Fumarate (R06789, EC 3.7.1.14). Catalysed by 2-hydroxy-6-oxonona-2,4-dienedioate hydrolase: UA74_05765.
- Succinate + 2-Hydroxy-2,4-pentadienoate => 2-Hydroxy-6-oxonona-2,4-diene-1,9-dioate. 2-Hydroxy-2,4-pentadienoate + Succinate <=> 2-Hydroxy-6-oxonona-2,4-diene-1,9-dioate + H2O (R02603, EC 3.7.1.14). Catalysed by 2-hydroxy-6-oxonona-2,4-dienedioate hydrolase: UA74_05765.
- 3-Methyl-cis,cis-hexadienedioate <=> 3-Methylmuconolactone (R09229, EC 5.5.1.1). Catalysed by muconate cycloisomerase: UA74_13875.
- Adipate semialdehyde => Adipate. Adipate semialdehyde + NADP+ + H2O <=> Adipate + NADPH + H+ (R05099, EC 1.2.1.4). Catalysed by NADP-dependent aldehyde dehydrogenase: UA74_13450.
- 4-Hydroxyphenylacetate => 3,4-Dihydroxyphenylacetate. 4-Hydroxyphenylacetate + Oxygen + NADH + H+ <=> 3,4-Dihydroxyphenylacetate + NAD+ + H2O (R02698, EC 1.14.14.9). Catalysed by 4-hydroxyphenylacetate 3-monooxygenase: UA74_20490.
- 2-Chloromaleylacetate => 2-Maleylacetate. 2-Chloromaleylacetate + NADH <=> 2-Maleylacetate + NAD+ + Cl- (R05355, EC 1.3.1.32). Catalysed by maleylacetate reductase: UA74_14515.
- Phenylpropanoate => cis-3-(Carboxy-ethyl)-3,5-cyclo-hexadiene-1,2-diol. Phenylpropanoate + Oxygen + NADH + H+ <=> cis-3-(Carboxy-ethyl)-3,5-cyclo-hexadiene-1,2-diol + NAD+ (R06782, EC 1.14.12.19). Catalysed by 3-phenylpropionate/trans-cinnamate dioxygenase ferredoxin component: UA74_06585, UA74_12530.
- 2-Bromomaleylacetate => 2-Maleylacetate. 2-Bromomaleylacetate + NADH + H+ <=> 2-Maleylacetate + NAD+ + Bromide (R07781, EC 1.3.1.32). Catalysed by maleylacetate reductase: UA74_14515.

Name of this pathway: Degradation of aromatic compounds - Actinoalloteichus fjordicus
KEGG pathway acad01220
Class: Pathway map

Microorganisms are known to be capable of degrading diverse chemical substances including man-made chemicals in the environment that are mostly aromatic compounds. This diagram illustrates combination patterns of reaction modules for biodegradation of aromatic compounds, consisting of three main types of ring dihydroxylation modules, followed by meta- or ortho-cleavage modules, together with an optional preprocessing module for converting methyl group to carboxyl group on the aromatic ring.
